Threonine and Lysine Metabolism in an organism or community that the file does not name
Subsystem of C_bolteae (behzadk/ParaGEM), a genome-scale metabolic model of an organism or community that the file does not name. It holds 12 reactions and 25 genes.
The model file names no subsystems; reactions are grouped by the subsystem or pathway that their identifiers have in BiGG, VMH, KEGG or MetaCyc, so a group may be only a fragment of its pathway.

- L-Aspartate + ATP <-> 4-Phospho-L-aspartate + ADP in the cytosol. Aspartate kinase (EC 2.7.2.4), encoded by EDP17361_1 or EDP18430_1.
- L-Allo-threonine + NADP+ <-> L-2-Amino-3-oxobutanoate + H+ + NADPH in the cytosol. L-allo-threonine dehydrogenase (EC 1.1.1.381), encoded by EDP15789_1 or EDP19413_1.
- L-Homoserine + NADP+ <-> L-Aspartate 4-semialdehyde + H+ + NADPH in the cytosol. Homoserine dehydrogenase (NADPH) (EC 1.1.1.3), encoded by EDP13265_1.
- L-Aspartate 4-semialdehyde + Pyruvate -> 2,3-Dihydrodipicolinate + H+ + 2 H2O in the cytosol. Dihydrodipicolinate synthase, encoded by EDP12997_1 or EDP13199_1 or EDP13570_1 or EDP14324_1 or EDP15997_1.
- 2,3-Dihydrodipicolinate + H+ + NADPH -> NADP+ + 2,3,4,5-Tetrahydrodipicolinate in the cytosol. Dihydrodipicolinate reductase (NADPH) (EC 1.3.1.26), encoded by EDP15996_1.
- H2O + Succinyl-CoA + 2,3,4,5-Tetrahydrodipicolinate -> CoA + N-Succinyl-2-L-amino-6-oxoheptanedioate in the cytosol. Tetrahydrodipicolinate succinylase (EC 2.3.1.117), encoded by EDP18354_1.
- 2-Oxoglutarate + N-Succinyl-LL-2,6-diaminoheptanedioate <-> L-Glutamate + N-Succinyl-2-L-amino-6-oxoheptanedioate in the cytosol. Succinyldiaminopimelate transaminase (EC 2.6.1.17), encoded by EDP14842_1 or EDP18812_1.
- H2O + N-Succinyl-LL-2,6-diaminoheptanedioate -> LL-2,6-Diaminoheptanedioate + Succinate in the cytosol. Succinyl-diaminopimelate desuccinylase (EC 3.5.1.18), encoded by EDP13585_1 or EDP13589_1 or EDP18768_1 or EDP19102_1.
- LL-2,6-Diaminoheptanedioate <-> Meso-2,6-Diaminoheptanedioate in the cytosol. Diaminopimelate epimerase (EC 5.1.1.7), encoded by EDP16919_1 or EDP16922_1.
- Meso-2,6-Diaminoheptanedioate + H+ -> CO2 + L-Lysine in the cytosol. Diaminopimelate decarboxylase (EC 4.1.1.20), encoded by EDP12745_1 or EDP12880_1.
- H+ + L-Lysine -> 1,5-Diaminopentane + CO2 in the cytosol. Lysine decarboxylase (EC 4.1.1.18), encoded by EDP17925_1.
- H2O + O-Phospho-L-homoserine -> Phosphate + L-Threonine in the cytosol. Threonine synthase (EC 4.2.3.1), encoded by EDP17050_1 or EDP18455_1.

Genes: EDP17361_1, EDP18430_1, EDP15789_1, EDP19413_1, EDP12745_1, EDP12880_1, EDP16919_1, EDP16922_1, EDP15996_1, EDP12997_1, EDP13199_1, EDP13570_1, EDP14324_1, EDP15997_1, EDP13265_1, EDP17925_1, EDP13585_1, EDP13589_1, EDP18768_1, EDP19102_1, EDP14842_1, EDP18812_1, EDP18354_1, EDP17050_1, EDP18455_1